L-leucine degradation IV (Stickland reaction) in an organism or community that the file does not name
Subsystem of BF (cumbof/muODE), a genome-scale metabolic model of an organism or community that the file does not name. It holds 3 reactions and 1 gene.

1. L-Leucine:2-oxoglutarate aminotransferase (rxn00806_c0), EC 2.6.1.42
   2-Oxoglutarate + L-Leucine ⇌ L-Glutamate + 4MOP  (cytosol)
   Genes: CR626927_1_3707
   KEGG R01090; MetaNetX MNXR96229

2. L-Valine:2-oxoglutarate aminotransferase (rxn00903_c0), EC 2.6.1.42
   2-Oxoglutarate + L-Valine ⇌ L-Glutamate + 3-Methyl-2-oxobutanoate  (cytosol)
   Genes: CR626927_1_3707
   KEGG R01214; MetaNetX MNXR96230

3. L-Isoleucine:2-oxoglutarate aminotransferase (rxn01575_c0), EC 2.6.1.42
   2-Oxoglutarate + L-Isoleucine ⇌ L-Glutamate + 3MOP  (cytosol)
   Genes: CR626927_1_3707
   KEGG R02199; MetaNetX MNXR96228